Nostoc-punctiforme (paromita98/RECONSTRUCTION-OF-GENOME-SCALE-METABOLIC-MODEL): flavin biosynthesis III (fungi)
Organism: Nostoc punctiforme
11 reactions and 3 genes.

- 3 H2O + GTP => PPi + 3 H+ + Formate + 2,5-Diamino-6-(5'-phosphoribosylamino)-4-pyrimidineone in the cytosol. GTP 7,8-8,9-dihydrolase (diphosphate-forming) (EC 3.5.4.25), encoded by NC_010628_1_4406030_4404459.
- H2O + H+ + 2,5-Diamino-6-(5'-phosphoribosylamino)-4-pyrimidineone => NH3 + 5-Amino-6--5-phosphoribosylaminouracil in the cytosol. 2,5-Diamino-6-hydroxy-4-(5-phosphoribosylamino)-pyrimidine 2-aminohydrolase (EC 3.5.4.26), encoded by NC_010628_1_15117_16202.
- H+ + NADH + 2,5-Diamino-6-(5'-phosphoribosylamino)-4-pyrimidineone <=> NAD + 2,5-diamino-6-ribitylamino-4(3H)-pyrimidinone 5'-phosphate in the cytosol. 2,5-diamino-6-(5-phospho-D-ribitylamino)pyrimidin-4(3H)-one:NAD+ 1'-oxidoreductase (EC 1.1.1.302), no gene assigned.
- H+ + NADPH + 2,5-Diamino-6-(5'-phosphoribosylamino)-4-pyrimidineone <=> NADP + 2,5-diamino-6-ribitylamino-4(3H)-pyrimidinone 5'-phosphate in the cytosol. 2,5-diamino-6-(5-phospho-D-ribitylamino)pyrimidin-4(3H)-one:NADP+ 1'-oxidoreductase (EC 1.1.1.302), no gene assigned.
- H2O + H+ + 2,5-diamino-6-ribitylamino-4(3H)-pyrimidinone 5'-phosphate => NH3 + 5-Amino-6--5-phosphoribitylaminouracil in the cytosol. 2,5-diamino-6-ribitylamino-4(3H)-pyrimidinone 5'-phosphate deaminase (EC 3.5.4.26), encoded by NC_010628_1_15117_16202.
- H2O + 5-Amino-6--5-phosphoribitylaminouracil => Phosphate + 4--1-D-Ribitylamino-5-aminouracil in the cytosol. pyrimidine phosphatase (EC 3.1.3.104), no gene assigned.
- 4--1-D-Ribitylamino-5-aminouracil + 3-4-dihydroxy-2-butanone4-phosphate <=> 2 H2O + Phosphate + H+ + 6-7-Dimethyl-8--1-D-ribityllumazine in the cytosol. 5-amino-6-(D-ribitylamino)uracil butanedionetransferase (EC 2.5.1.78), no gene assigned.
- H+ + 2 6-7-Dimethyl-8--1-D-ribityllumazine => Riboflavin + 4--1-D-Ribitylamino-5-aminouracil in the cytosol. 6,7-Dimethyl-8-(1-D-ribityl)lumazine:6,7-dimethyl-8-(1-D-ribityl)lumazine 2,3-butanediyltransferase (EC 2.5.1.9), no gene assigned.
- Riboflavin + ATP => H+ + ADP + FMN in the cytosol. ATP:riboflavin 5'-phosphotransferase (EC 2.7.1.26), encoded by NC_010628_1_1114615_1115487.
- ATP + FMN <=> PPi + FAD in the cytosol. ATP:FMN adenylyltransferase (EC 2.7.7.2), encoded by NC_010628_1_1114615_1115487.
- D-Ribulose5-phosphate => H+ + Formate + 3-4-dihydroxy-2-butanone4-phosphate in the cytosol. D-ribulose 5-phosphate formate-lyase (L-3,4-dihydroxybutan-2-one 4-phosphate-forming) (EC 4.1.99.12), encoded by NC_010628_1_4406030_4404459.

Genes: NC_010628_1_1114615_1115487, NC_010628_1_4406030_4404459, NC_010628_1_15117_16202